A KEGG organism pathway
Organism: Listeria ivanovii subsp. ivanovii WSLC 3010 (Prokaryotes > Bacteria > Bacilli > Listeria)
Projected from a reference pathway through KEGG orthologs, so not all of it need apply to this organism.

Reactions
- Daidzin => Daidzein. Daidzin + H2O <=> Daidzein + beta-D-Glucose (R13051, EC 3.2.1.21). Catalysed by beta-glucosidase: JL52_08225, JL52_09020; beta-glucosidase: JL52_01840.
- Genistin => Genistein. Genistin + H2O <=> Genistein + beta-D-Glucose (R13052, EC 3.2.1.21). Catalysed by beta-glucosidase: JL52_08225, JL52_09020; beta-glucosidase: JL52_01840.
- Isoquercitrin => Quercetin. Isoquercitrin + H2O <=> Quercetin + beta-D-Glucose (R13065, EC 3.2.1.21). Catalysed by beta-glucosidase: JL52_08225, JL52_09020; beta-glucosidase: JL52_01840.
- Naringenin 7-O-beta-D-glucoside => Naringenin. Naringenin 7-O-beta-D-glucoside + H2O <=> Naringenin + beta-D-Glucose (R13081, EC 3.2.1.21). Catalysed by beta-glucosidase: JL52_08225, JL52_09020; beta-glucosidase: JL52_01840.

The pathway described above: Degradation of flavonoids - Listeria ivanovii subsp. ivanovii WSLC 3010
KEGG pathway lii00946
Class: Metabolism > Biosynthesis of other secondary metabolites
